AGORA2 Streptococcus pneumoniae GA44378: Reactions with no subsystem
Organism: Streptococcus pneumoniae GA44378
4 reactions and 5 genes.

- ADP [cytosol] + 4 H+ [extracellular space] + phosphate [cytosol] -> ATP [cytosol] + H2O [cytosol] + 3 H+ [cytosol]. ATP synthase (four protons for one ATP) (EC 3.6.3.14), encoded by SPAR82_RS10480 and unknown gene and SPAR82_RS10485 and unknown genes and SPAR82_RS10475 and unknown gene and SPAR82_RS10470 and SPAR82_RS10465.
- H+ + Menaquinol 8 + Trimethylamine N-oxide -> H2O + Menaquinone 8 + trimethylamine in the cytosol. Trimethylamine N-oxide reductase (menaquinol 8) (EC 1.6.6.9), no gene assigned.
- 0.0079397 10-Formyltetrahydrofolate + 0.0079397 2-Demethylmenaquinone 8 + 0.0079397 5-Methyltetrahydrofolate + 0.0079397 acyl carrier protein + 0.0018061 Peptidoglycan polymer (n subunits) + 0.0079397 Adenosylcobalamin + 0.0018061 Anteisoheptadecanoyllipoteichoic acid (n=24), linked, unsubstituted + 0.0018061 Anteisoheptadecanoyllipoteichoic acid (n=24), linked, N-acetyl-D-glucosamine + 0.0018061 Anteisoheptadecanoyllipoteichoic acid (n=24), linked, D-alanine substituted + 0.0018061 Anteisoheptadecanoyllipoteichoic acid (n=24), linked, glucose substituted + 0.26756 L-alanine + 0.0079397 S-Adenosyl-L-methionine + 0.1934 L-arginine + 0.14833 L-asparagine + 0.14833 L-aspartate + 41.2914 ATP + 0.0079397 calcium(2+) + 0.0079397 Chloride + 0.0085871 cardiolipin (tetraoctadecanoyl, n-C18:0) + 0.0085871 cardiolipin (14-methyl-hexadecanoyl, anteiso-C17) + 0.0085871 cardiolipin (15-methyl-hexadecanoyl, iso-C17) + 0.0079397 CoA + 0.0079397 Co2+ + 0.026124 CTP + 0.0079397 Cu2+ + 0.056954 L-cysteine + 0.016233 dATP + 0.010643 dCTP + 0.010643 dGTP + DNA replication + 0.016233 dTTP + 0.0079397 FAD + 0.0079397 Fe2+ + 0.0079397 Fe3+ + 0.261 L-glutamine + 0.261 L-glutamate + 0.40933 Glycine + 0.0018061 glycerol teichoic acid (n=45), linked, unsubstituted + 0.0018061 glycerol teichoic acid (n=45), linked, D-ala substituted + 0.0018061 glycerol teichoic acid (n=45), linked, glucose substituted + 0.0079397 Reduced glutathione + 0.042403 GTP + 41.257 H+ + 0.081948 L-histidine + 0.0018061 Isoheptadecanoyllipoteichoic acid (n=24), linked, unsubstituted + 0.0018061 Isoheptadecanoyllipoteichoic acid (n=24), linked, N-acetyl-D-glucosamine + 0.0018061 Isoheptadecanoyllipoteichoic acid (n=24), linked, D-alanine substituted + 0.0018061 Isoheptadecanoyllipoteichoic acid (n=24), linked, glucose substituted + 0.27043 L-isoleucine + 0.0079397 potassium + 0.34746 L-leucine + 0.3237 L-lysine + 0.1135 L-methionine + 0.0079397 magnesium + 0.0079397 Mn2+ + 0.0079397 Menaquinone 8 + 0.0079397 NAD+ + 0.0079397 NADP+ + 0.0085871 phosphatidylethanolamine (dioctadecanoyl, n-C18:0) + 0.0085871 Phosphatidylethanolamine (14-methyl-hexadecanoyl, anteiso-C17) + 0.0085871 Phosphatidylethanolamine (15-methyl-hexadecanoyl, iso-C17) + 0.0085871 Phosphatidylglycerol (dioctadecanoyl, n-C18:0) + 0.0085871 Phosphatidylglycerol (14-methyl-hexadecanoyl, anteiso-C17) + 0.0085871 Phosphatidylglycerol (15-methyl-hexadecanoyl, iso-C17) + 0.17619 L-phenylalanine + 0.0079397 Protoheme + 0.16103 L-proline + Protein biosynthesis + 0.0079397 Putrescine + 0.0079397 Pyridoxal 5-phosphate + 0.0079397 Ubiquinone-8 + 0.0079397 Riboflavin + RNA transcription + 0.21675 L-serine + 0.0079397 Siroheme + 0.0079397 sulfate + 0.0079397 Spermidine + 0.0018061 Stearoyllipoteichoic acid (n=24), linked, unsubstituted + 0.0018061 Stearoyllipoteichoic acid (n=24), linked, N-acetyl-D-glucosamine + 0.0018061 Stearoyllipoteichoic acid (n=24), linked, D-alanine substituted + 0.0018061 Stearoyllipoteichoic acid (n=24), linked, glucose substituted + 0.0018061 minor teichoic acid (acetylgalactosamine glucose phosphate, n=30) + 0.0079397 5,6,7,8-Tetrahydrofolate + 0.0079397 Thiamine diphosphate + 0.18684 L-threonine + 0.054496 L-tryptophan + 0.11104 L-tyrosine + 0.0018061 Undecaprenyl diphosphate + 0.028225 UTP + 0.30772 L-valine + 0.0079397 Zinc -> 0.0072242 Peptidoglycan polymer (n-1 subunits) + 41.257 ADP + 0.0079397 apoprotein + Produced biomass + 0.0079397 Cobinamide + 0.0079397 5,6-Dimethylbenzimidazole + 45.354 H2O + 41.2491 phosphate + 0.1849 Diphosphate in the cytosol. bio1, no gene assigned.
- 2-Demethylmenaquinol 8 + H+ + Trimethylamine N-oxide -> 2-Demethylmenaquinone 8 + H2O + trimethylamine in the cytosol. Trimethylamine N-oxide reductase (demethylmenaquinol 8) (EC 1.6.6.9), no gene assigned.

Genes: SPAR82_RS10480, SPAR82_RS10485, SPAR82_RS10475, SPAR82_RS10470, SPAR82_RS10465